Pyrimidine metabolism in Gardnerella vaginalis 75712
Subsystem of 698951.3 (emmamglass/bacterialvaginosis_interactions), a genome-scale metabolic model of Gardnerella vaginalis 75712. It holds 35 reactions and 36 genes.
The model file names no subsystems; reactions are grouped by the subsystem or pathway that their identifiers have in BiGG, VMH, KEGG or MetaCyc, so a group may be only a fragment of its pathway.
The model names genes by KEGG entries, such as gvg:HMPREF0421_21148. These are probably homologs, not this organism's own genes.

- Pseudouridine + ATP <-> Pseudouridine 5'-phosphate + ADP + H+ in the cytosol. ATP:pseudouridine 5'-phosphotransferase (EC 2.7.1.83), encoded by gvg:HMPREF0421_21148.
- CMP + H2O <-> Cytosine + alpha-D-Ribose 5-phosphate in the cytosol. Cytidine-5'-Monophosphate Phosphoribohydrolase (EC 3.2.2.10), encoded by prag:EKN56_03970.
- dCTP + H2O + H+ <-> NH3 + dUTP in the cytosol. Dctp Deaminase (EC 3.5.4.13), encoded by gvg:HMPREF0421_20194.
- dUTP + H2O -> dUMP + PPi + 2 H+ in the cytosol. Dutp Pyrophosphatase (EC 3.6.1.19, 3.6.1.23), encoded by gvg:HMPREF0421_20398 or hadh:FRZ61_49710 or cst:CLOST_0588 or gvg:HMPREF0421_20624.
- ATP + H+ + dUMP <-> ADP + dUDP in the cytosol. ATP:dUMP phosphotransferase (EC 2.7.4.4, 2.7.4.9), encoded by gvg:HMPREF0421_20269.
- UDP + trdrd <-> dUDP + H2O + trdox in the cytosol. 2'-Deoxyuridine 5'-diphosphate:oxidized-thioredoxin (EC 1.17.4.1), encoded by jpo:G7058_09485 or gvg:HMPREF0421_21333 or mev:Metev_0772 or gvg:HMPREF0421_21332.
- Uridine + dUTP <-> H+ + UMP + dUDP in the cytosol. dUTP:uridine 5'-phosphotransferase (EC 2.7.1.48), no gene assigned.
- ATP + H+ + UMP <-> ADP + UDP in the cytosol. Ump Kinase (EC 2.7.4.14, 2.7.4.22, 2.7.4.4), encoded by gvg:HMPREF0421_20809 or ske:Sked_19860.
- H2O + UMP -> Phosphate + Uridine in the cytosol. Rxnqt-4150 (EC 3.1.3.5), encoded by bih:BIP78_1623.
- Uridine + Phosphate <-> Uracil + Ribose 1-phosphate in the cytosol. Uridine:Phosphate Alpha-D-Ribosyltransferase (EC 2.4.2.2, 2.4.2.3), encoded by psyt:DSAG12_03462.
- Deoxyuridine + Phosphate <-> Uracil + deoxyribose-1-phosphate in the cytosol. deoxyuridine:orthophosphate 2-deoxy-D-ribosyltransferase (EC 2.4.2.1, 2.4.2.23, 2.4.2.3), encoded by psyt:DSAG12_03462.
- Uracil + PRPP -> PPi + H+ + UMP in the cytosol. UMP diphosphorylase (EC 2.4.2.9), encoded by gvg:HMPREF0421_20089.
- H2O + H+ + Cytidine <-> NH3 + Uridine in the cytosol. Cytidine Deaminase (EC 3.5.4.5), encoded by gva:HMPREF0424_0498.
- NADPH + H+ + trdox <-> NADP + trdrd in the cytosol. Thioredoxin Reductase (Nadph) (EC 1.6.4.5, 1.8.1.9), encoded by tvo:TVG1183005 or cmr:Cycma_1744 or gvg:HMPREF0421_20118 or tsm:ASU32_13775.
- CDP + trdrd <-> dCDP + H2O + trdox in the cytosol. 2'-Deoxycytidine diphosphate:oxidized-thioredoxin 2'-oxidoreductase (EC 1.17.4.1), encoded by jpo:G7058_09485 or gvg:HMPREF0421_21333 or mev:Metev_0772 or gvg:HMPREF0421_21332.
- ATP + H+ + dCMP <-> ADP + dCDP in the cytosol. Cytidylate Kinase (EC 2.7.4.14, 2.7.4.25), encoded by ske:Sked_19860.
- 5-10-Methylenetetrahydrofolate + dUMP -> dTMP + Dihydrofolate in the cytosol. 5,10-Methylenetetrahydrofolate:dUMP C-methyltransferase (EC 2.1.1.45), encoded by gvg:HMPREF0421_20547.
- dTMP + ATP + H+ <-> dTDP + ADP in the cytosol. Thymidylate Kinase (EC 2.7.4.12, 2.7.4.13, 2.7.4.9), encoded by gvg:HMPREF0421_20269.
- H2O + dTMP -> Thymidine + Phosphate in the cytosol. 5'-nucleotidase (dTMP) (EC 3.1.3.35, 3.1.3.5), encoded by bih:BIP78_1623.
- H2O + dUMP -> Phosphate + Deoxyuridine in the cytosol. 5'-Nucleotidase (Dump) (EC 3.1.3.5), encoded by bih:BIP78_1623.
- H2O + H+ + Deoxycytidine <-> NH3 + Deoxyuridine in the cytosol. Deoxycytidine aminohydrolase (EC 3.5.4.14, 3.5.4.5), encoded by gva:HMPREF0424_0498.
- H2O + 2 ATP + L-Glutamine + H2CO3 -> Carbamoylphosphate + 2 ADP + Phosphate + L-Glutamate + 2 H+ in the cytosol. CARBPSYN-RXN (EC 6.3.5.5), encoded by haxi:HAALTHF_04080n or gvh:HMPREF9231_0807 or gvh:HMPREF9231_0806.
- L-Aspartate + Carbamoylphosphate -> Phosphate + H+ + N-Carbamoyl-L-aspartate in the cytosol. ASPCARBTRANS-RXN (EC 2.1.3.2), encoded by gvg:HMPREF0421_20748.
- N-Carbamoyl-L-aspartate + H+ <-> H2O + S-Dihydroorotate in the cytosol. Dihydroorotase (EC 3.5.2.3), encoded by gvg:HMPREF0421_20749.
- S-Dihydroorotate + NAD <-> Orotate + NADH + H+ in the cytosol. (S)-Dihydroorotate:Nad+ Oxidoreductase (EC 1.3.1.14, 1.3.3.2), encoded by gvg:HMPREF0421_20752.
- Chinone + S-Dihydroorotate <-> Quinol + Orotate in the cytosol. (S)-dihydroorotate:quinone oxidoreductase (EC 1.3.5.2), encoded by gvh:HMPREF9231_1161.
- PPi + H+ + Orotidylic acid <-> PRPP + Orotate in the cytosol. OPRT (EC 2.4.2.10), encoded by bla:BLA_0674 or gvg:HMPREF0421_20753.
- dCMP + H2O -> Deoxycytidine + Phosphate in the cytosol. 5'-Nucleotidase (Dcmp) (EC 3.1.3.-, 3.1.3.5), encoded by bih:BIP78_1623.
- H2O + CMP -> Cytidine + Phosphate in the cytosol. Cytidine-5'-Monophosphate Phosphohydrolase (EC 3.1.3.5, 3.1.3.91), encoded by bih:BIP78_1623.
- Orotidylic acid + H+ -> CO2 + UMP in the cytosol. ODCase (EC 4.1.1.23), encoded by gvg:HMPREF0421_20750 or gvg:HMPREF0421_20759.
- ATP + CMP + H+ <-> ADP + CDP in the cytosol. Cytidylate Kinase (EC 2.7.4.14, 2.7.4.25), encoded by ske:Sked_19860.
- UppppU + H2O -> UTP + H+ + UMP in the cytosol. P1,P4-Bis(5'-Uridyl)-Tetraphosphate Uridylohydrolase (EC 3.6.1.17), encoded by pas:Pars_2202.
- H2O + CTP + H+ <-> NH3 + UTP in the cytosol. CTP aminohydrolase (EC 3.5.4.13), encoded by gvg:HMPREF0421_20194.
- H2O + ATP + L-Glutamine + UTP -> ADP + Phosphate + L-Glutamate + CTP + 2 H+ in the cytosol. CTP synthase (EC 6.3.4.2), encoded by gvh:HMPREF9231_0452.
- ATP + NH3 + UTP -> ADP + Phosphate + CTP + 2 H+ in the cytosol. Utp:Ammonia Ligase (Adp-Forming) (EC 6.3.4.2), encoded by gvh:HMPREF9231_0452.

Genes: gvg:HMPREF0421_20398, hadh:FRZ61_49710, cst:CLOST_0588, gvg:HMPREF0421_20624, psyt:DSAG12_03462, tvo:TVG1183005, cmr:Cycma_1744, gvg:HMPREF0421_20118, tsm:ASU32_13775, gvg:HMPREF0421_21148, gvg:HMPREF0421_20752, jpo:G7058_09485, gvg:HMPREF0421_21333, mev:Metev_0772, gvg:HMPREF0421_21332, prag:EKN56_03970, gvg:HMPREF0421_20809, ske:Sked_19860, gvg:HMPREF0421_20194, gvg:HMPREF0421_20269, haxi:HAALTHF_04080n, gvh:HMPREF9231_0807, gvh:HMPREF9231_0806, gvg:HMPREF0421_20749, gvg:HMPREF0421_20547, bih:BIP78_1623, gvg:HMPREF0421_20750, gvg:HMPREF0421_20759, pas:Pars_2202, gvh:HMPREF9231_1161, bla:BLA_0674, gvg:HMPREF0421_20753, gva:HMPREF0424_0498, gvg:HMPREF0421_20089, gvh:HMPREF9231_0452, gvg:HMPREF0421_20748